One subsystem of Gut microbiome atlas model msp_0711c, a genome-scale metabolic model of Rikenella microfusus (metagenomic species pangenome msp_0711c): 4 reactions.
The model file names no subsystems; reactions are grouped by the subsystem or pathway that their identifiers have in BiGG, VMH, KEGG or MetaCyc, so a group may be only a fragment of its pathway.

- PPi + Biotinyl-5-AMP => ATP + H+ + BIOT in the cytosol. Biotin:CoA ligase (AMP-forming) (EC 6.2.1.11, 6.3.4.9, 6.3.4.10, 6.3.4.11, 6.3.4.15), no gene assigned.
- L-Alanine + H+ + Pimeloyl-CoA => CoA + CO2 + 8-Amino-7-oxononanoate in the cytosol. 6-Carboxyhexanoyl-CoA:L-alanine C-carboxyhexanoyltransferase (EC 2.3.1.47), no gene assigned.
- 7-8-Diaminononanoate + S-Adenosyl-4-methylthio-2-oxobutanoate => S-Adenosyl-L-methionine + 8-Amino-7-oxononanoate in the cytosol. S-Adenosyl-L-methionine:8-amino-7-oxononanoate aminotransferase (EC 2.6.1.62), no gene assigned.
- Biotinyl-5-AMP + Apo-[carboxylase] => AMP + Holo-[carboxylase] in the cytosol. Biotinyl-5'-AMP:apo-[carboxylase] ligase (AMP-forming) (EC 6.3.4.9, 6.3.4.10, 6.3.4.11, 6.3.4.15), no gene assigned.

Subsystem: Biotin metabolism